Pathway: RNA polymerase - Lysobacter sp. FW306-1B-D06B
KEGG pathway lyf03020
Organism: Lysobacter sp. FW306-1B-D06B (Prokaryotes > Bacteria > other Gammaproteobacteria > Lysobacter)
Genes are placed on KEGG's reference pathway by orthology. The organism may not use every step.
Only part of this genome's gene assignments is listed here.
Class: Genetic Information Processing > Transcription

Genes:
rpoA (AAFF32_08940): DNA-directed RNA polymerase subunit alpha [K03040; EC 2.7.7.6]
rpoB (AAFF32_08785): DNA-directed RNA polymerase subunit beta [K03043; EC 2.7.7.6]
rpoC (AAFF32_08790): DNA-directed RNA polymerase subunit beta' [K03046; EC 2.7.7.6]
rpoZ (AAFF32_19460): DNA-directed RNA polymerase subunit omega [K03060; EC 2.7.7.6]
